filtered-Reactions.tbl (DriesClose/Validation-PaRMMoSaHN): acrylonitrile degradation I
Organism: an organism or community that the file does not name
7 reactions and 1 gene.

1. Acetamide amidohydrolase, EC 3.5.1.4
   H2O + Acetamide => NH3 + Acetate  (cytosol)
   Genes: EABAIN_00990
   KEGG R00321; MetaNetX MNXR95815

2. 2-phenylacetamide amidohydrolase, EC 3.5.1.4
   H2O + H+ + 2-Phenylacetamide => NH3 + PACT  (cytosol)
   Genes: EABAIN_00990
   KEGG R02540; MetaNetX MNXR95813

3. Indole-3-acetamide amidohydrolase, EC 3.5.1.4
   H2O + Indole-3-acetamide => NH3 + Indoleacetate  (cytosol)
   Genes: EABAIN_00990
   KEGG R03096; MetaNetX MNXR95814

4. 4-Guanidinobutanamide amidohydrolase, EC 3.5.1.4
   H2O + 4-Guanidinobutanamide => NH3 + 4-Guanidinobutanoate  (cytosol)
   Genes: EABAIN_00990
   KEGG R03180; MetaNetX MNXR95812

5. AMID5, EC 3.5.1.4
   H2O + Acrylamide => NH3 + Acrylate  (cytosol)
   Genes: EABAIN_00990
   KEGG R05551; MetaNetX MNXR95816

6. Acylamide aminohydrolase, EC 3.5.1.4
   H2O + Benzamide => NH3 + Benzoate  (cytosol)
   Genes: EABAIN_00990
   KEGG R05590; MetaNetX MNXR109702

7. Monocarboxylic acid amide amidohydrolase, EC 3.5.1.4
   H2O + Monocarboxylic acid amide => NH3 + Carboxylic acid  (cytosol)
   Genes: EABAIN_00990
   KEGG R03909; MetaNetX MNXR108518